Cardiolipin Biosynthesis CL(i-12:0/14:0/i-15:0/24:0) (SMP0676001)

Organism: Rattus norvegicus
Category: Metabolite Pathway / Metabolic
Propagated by homology from SMP0231156

Description
Cardiolipin (CL) is an important component of the inner mitochondrial membrane where it constitutes about 20% of the total lipid composition. It is essential for the optimal function of numerous enzymes that are involved in mitochondrial energy metabolism (Wikipedia). Cardiolipin biosynthesis occurs mainly in the mitochondria, but there also exists an alternative synthesis route for CDP-diacylglycerol that takes place in the endoplasmic reticulum. This second route may supplement this pathway. All membrane-localized enzymes are coloured dark green in the image. First, dihydroxyacetone phosphate (or glycerone phosphate) from glycolysis is used by the cytosolic enzyme glycerol-3-phosphate dehydrogenase [NAD(+)] to synthesize sn-glycerol 3-phosphate. Second, the mitochondrial outer membrane enzyme glycerol-3-phosphate acyltransferase esterifies an acyl-group to the sn-1 position of sn-glycerol 3-phosphate to form 1-acyl-sn-glycerol 3-phosphate (lysophosphatidic acid or LPA). Third, the enzyme 1-acyl-sn-glycerol-3-phosphate acyltransferase converts LPA into phosphatidic acid (PA or 1,2-diacyl-sn-glycerol 3-phosphate) by esterifying an acyl-group to the sn-2 position of the glycerol backbone. PA is then transferred to the inner mitochondrial membrane to continue cardiolipin synthesis. Fourth, magnesium-dependent phosphatidate cytidylyltransferase catalyzes the conversion of PA into CDP-diacylglycerol. Fifth, CDP-diacylglycerol--glycerol-3-phosphate 3-phosphatidyltransferase synthesizes phosphatidylglycerophosphate (PGP). Sixth, phosphatidylglycerophosphatase and protein-tyrosine phosphatase dephosphorylates PGP to form phosphatidylglycerol (PG). Last, cardiolipin synthase catalyzes the synthesis of cardiolipin by transferring a phosphatidyl group from a second CDP-diacylglycerol to PG. It requires a divalent metal cation cofactor.

References
PMID 15057822, PMID 22673903, PMID 15489334, PMID 15632090